Microbial metabolism in diverse environments - Zymomonas mobilis subsp. mobilis ATCC 10988
KEGG pathway zmm01120
Organism: Zymomonas mobilis subsp. mobilis ATCC 10988 (Prokaryotes > Bacteria > Alphaproteobacteria > Zymomonas)
The steps and any description are KEGG's general ones. This genome's genes are matched to them by orthology.
Class: Pathway map

Entner-Doudoroff pathway, glucose-6P => glyceraldehyde-3P + pyruvate (module M00008, complete in this genome):
(1) beta-D-Glucose 6-phosphate <=> D-Glucono-1,5-lactone 6-phosphate. beta-D-Glucose 6-phosphate + NADP+ <=> D-Glucono-1,5-lactone 6-phosphate + NADPH + H+ (R02736, EC 1.1.1.363, 1.1.1.49). Catalysed by glucose-6-phosphate 1-dehydrogenase: Zmob_0908.
(2) D-Glucono-1,5-lactone 6-phosphate <=> 6-Phospho-D-gluconate. D-Glucono-1,5-lactone 6-phosphate + H2O <=> 6-Phospho-D-gluconate (R02035, EC 3.1.1.31). Catalysed by 6-phosphogluconolactonase: Zmob_1640.
(3) 6-Phospho-D-gluconate <=> 2-Dehydro-3-deoxy-6-phospho-D-gluconate. 6-Phospho-D-gluconate <=> 2-Dehydro-3-deoxy-6-phospho-D-gluconate + H2O (R02036, EC 4.2.1.12). Catalysed by phosphogluconate dehydratase: Zmob_0909.
(4) 2-Dehydro-3-deoxy-6-phospho-D-gluconate <=> D-Glyceraldehyde 3-phosphate + Pyruvate (R05605, EC 4.1.2.14). Catalysed by 2-dehydro-3-deoxyphosphogluconate aldolase / (4S)-4-hydroxy-2-oxoglutarate aldolase: Zmob_0313.

Assimilatory sulfate reduction, sulfate => H2S (module M00176, complete in this genome):
(1) Sulfate <=> Adenylyl sulfate. ATP + Sulfate <=> Diphosphate + Adenylyl sulfate (R00529, EC 2.7.7.4). Catalysed by sulfate adenylyltransferase subunit 1: Zmob_1195; sulfate adenylyltransferase subunit 2: Zmob_1194.
(2) Adenylyl sulfate <=> 3'-Phosphoadenylyl sulfate. ATP + Adenylyl sulfate <=> ADP + 3'-Phosphoadenylyl sulfate (R00509, EC 2.7.1.25). Catalysed by adenylylsulfate kinase: Zmob_1196.
(3) 3'-Phosphoadenylyl sulfate <=> Sulfite. Thioredoxin + 3'-Phosphoadenylyl sulfate <=> Thioredoxin disulfide + Sulfite + Adenosine 3',5'-bisphosphate (R02021, EC 1.8.4.8). Catalysed by phosphoadenosine phosphosulfate reductase: Zmob_1192.
(4) Sulfite <=> Hydrogen sulfide. Hydrogen sulfide + 3 NADP+ + 3 H2O <=> Sulfite + 3 NADPH + 3 H+ (R00858, EC 1.8.1.2). Catalysed by sulfite reductase (NADPH) flavoprotein alpha-component: Zmob_1190; sulfite reductase (NADPH) hemoprotein beta-component: Zmob_1191.

Reductive pentose phosphate cycle (Calvin cycle) (module M00165, partly present):
(1) CO2 + D-Ribulose 1,5-bisphosphate <=> 3-Phospho-D-glycerate. Reaction R00024. No gene is listed for this step.
(2) 3-Phospho-D-glycerate <=> 3-Phospho-D-glyceroyl phosphate. ATP + 3-Phospho-D-glycerate <=> ADP + 3-Phospho-D-glyceroyl phosphate (R01512, EC 2.7.2.3). Catalysed by phosphoglycerate kinase: Zmob_0660.
(3) 3-Phospho-D-glyceroyl phosphate <=> D-Glyceraldehyde 3-phosphate. D-Glyceraldehyde 3-phosphate + Orthophosphate + NAD+ <=> 3-Phospho-D-glyceroyl phosphate + NADH + H+ (R01061, EC 1.2.1.12). Catalysed by glyceraldehyde 3-phosphate dehydrogenase (phosphorylating): Zmob_0661.
(4) D-Glyceraldehyde 3-phosphate <=> Glycerone phosphate (R01015, EC 5.3.1.1). Catalysed by triosephosphate isomerase (TIM): Zmob_0994.
(5) D-Glyceraldehyde 3-phosphate + Glycerone phosphate <=> D-Fructose 1,6-bisphosphate. D-Fructose 1,6-bisphosphate <=> Glycerone phosphate + D-Glyceraldehyde 3-phosphate (R01068, EC 4.1.2.13). Catalysed by fructose-bisphosphate aldolase, class I: Zmob_0659.
(6) D-Fructose 1,6-bisphosphate <=> D-Fructose 6-phosphate. D-Fructose 1,6-bisphosphate + H2O <=> D-Fructose 6-phosphate + Orthophosphate (R00762, EC 3.1.3.11). Catalysed by fructose-1,6-bisphosphatase II / sedoheptulose-1,7-bisphosphatase: Zmob_1009.
(7) D-Fructose 6-phosphate + D-Glyceraldehyde 3-phosphate <=> D-Erythrose 4-phosphate + D-Xylulose 5-phosphate (R01067, EC 2.2.1.1). Catalysed by transketolase: Zmob_0662.
(8) D-Erythrose 4-phosphate + Glycerone phosphate <=> Sedoheptulose 1,7-bisphosphate. Sedoheptulose 1,7-bisphosphate <=> Glycerone phosphate + D-Erythrose 4-phosphate (R01829, EC 4.1.2.13). Catalysed by fructose-bisphosphate aldolase, class I: Zmob_0659.
(9) From the product of step 7: D-Erythrose 4-phosphate + D-Fructose 6-phosphate <=> Sedoheptulose 7-phosphate + D-Glyceraldehyde 3-phosphate. Reaction R08575. No gene is listed for this step.
(10) From the product of step 8: Sedoheptulose 1,7-bisphosphate <=> Sedoheptulose 7-phosphate. Sedoheptulose 1,7-bisphosphate + H2O <=> Sedoheptulose 7-phosphate + Orthophosphate (R01845, EC 3.1.3.11, 3.1.3.37). Catalysed by fructose-1,6-bisphosphatase II / sedoheptulose-1,7-bisphosphatase: Zmob_1009.
(11) Sedoheptulose 7-phosphate + D-Glyceraldehyde 3-phosphate <=> D-Ribose 5-phosphate + D-Xylulose 5-phosphate (R01641, EC 2.2.1.1). Catalysed by transketolase: Zmob_0662.
(12) D-Ribose 5-phosphate <=> D-Ribulose 5-phosphate (R01056, EC 5.3.1.6). Catalysed by ribose 5-phosphate isomerase B: Zmob_0131.
(13) From the product of step 11: D-Xylulose 5-phosphate <=> D-Ribulose 5-phosphate. D-Ribulose 5-phosphate <=> D-Xylulose 5-phosphate (R01529, EC 5.1.3.1). Catalysed by ribulose-phosphate 3-epimerase: Zmob_1180.
(14) D-Ribulose 5-phosphate <=> D-Ribulose 1,5-bisphosphate. Reaction R01523. No gene is listed for this step.

Pentose phosphate pathway (Pentose phosphate cycle) (module M00004, partly present):
(1) beta-D-Glucose 6-phosphate <=> D-Glucono-1,5-lactone 6-phosphate. Reaction R02736 (Zmob_0908), as in step 1 of module M00008. Alternatively: beta-D-Glucose 6-phosphate + NAD+ <=> D-Glucono-1,5-lactone 6-phosphate + NADH + H+ (R10907, EC 1.1.1.363). Catalysed by glucose-6-phosphate 1-dehydrogenase: Zmob_0908.
(2) D-Glucono-1,5-lactone 6-phosphate <=> 6-Phospho-D-gluconate. Reaction R02035 (Zmob_1640), as in step 2 of module M00008.
(3) 6-Phospho-D-gluconate <=> D-Ribulose 5-phosphate. Reaction R01528 or R10221. No gene is listed for this step.
(4) D-Ribulose 5-phosphate <=> D-Xylulose 5-phosphate. Reaction R01529 (Zmob_1180), as in step 13 of module M00165.
(5) From the product of step 3: D-Ribulose 5-phosphate <=> D-Ribose 5-phosphate. Reaction R01056 (Zmob_0131), as in step 12 of module M00165.
(6) D-Ribose 5-phosphate + D-Xylulose 5-phosphate <=> Sedoheptulose 7-phosphate + D-Glyceraldehyde 3-phosphate. Reaction R01641 (Zmob_0662), as in step 11 of module M00165.
(7) Sedoheptulose 7-phosphate + D-Glyceraldehyde 3-phosphate <=> D-Erythrose 4-phosphate + D-Fructose 6-phosphate. Reaction R08575. No gene is listed for this step.
(8) D-Erythrose 4-phosphate + D-Xylulose 5-phosphate <=> D-Fructose 6-phosphate + D-Glyceraldehyde 3-phosphate. Reaction R01067 (Zmob_0662), as in step 7 of module M00165.
(9) D-Fructose 6-phosphate <=> alpha-D-Glucose 6-phosphate. alpha-D-Glucose 6-phosphate <=> D-Fructose 6-phosphate (R13199, EC 5.3.1.9). Catalysed by glucose-6-phosphate isomerase: Zmob_0122.
(10) alpha-D-Glucose 6-phosphate <=> beta-D-Glucose 6-phosphate (R02739, EC 5.3.1.9). Catalysed by glucose-6-phosphate isomerase: Zmob_0122.

Further reactions:
* Acetyl-CoA <=> Malonyl-CoA. ATP + Acetyl-CoA + HCO3- <=> ADP + Orthophosphate + Malonyl-CoA (R00742, EC 6.4.1.2). Catalysed by acetyl-CoA carboxylase, biotin carboxylase subunit: Zmob_0553; acetyl-CoA carboxylase carboxyl transferase subunit alpha: Zmob_1123; acetyl-CoA carboxylase carboxyl transferase subunit beta: Zmob_1108; acetyl-CoA carboxylase biotin carboxyl carrier protein: Zmob_0552.
* Fumarate <=> (S)-Malate. (S)-Malate <=> Fumarate + H2O (R01082, EC 4.2.1.2). Catalysed by fumarate hydratase, class I: Zmob_0042.
* 3-Methylfumaryl-CoA <=> (3S)-Citramalyl-CoA. 3-Methylfumaryl-CoA + H2O <=> (3S)-Citramalyl-CoA (R09282, EC 4.2.1.153). Catalysed by 3-methylfumaryl-CoA hydratase: Zmob_1013.
* Phosphoenolpyruvate <=> Oxaloacetate. Orthophosphate + Oxaloacetate <=> H2O + Phosphoenolpyruvate + CO2 (R00345, EC 4.1.1.31). Catalysed by phosphoenolpyruvate carboxylase: Zmob_1625.
* Succinate <=> Succinyl-CoA. ATP + Succinate + CoA <=> ADP + Orthophosphate + Succinyl-CoA (R00405, EC 6.2.1.5). Catalysed by succinyl-CoA synthetase alpha subunit: Zmob_1094; succinyl-CoA synthetase beta subunit: Zmob_1637.
* 2-Oxoglutarate <=> Isocitrate. Isocitrate + NADP+ <=> 2-Oxoglutarate + CO2 + NADPH + H+ (R00267, EC 1.1.1.42). Catalysed by isocitrate dehydrogenase: Zmob_1071.
* Isocitrate <=> cis-Aconitate. Isocitrate <=> cis-Aconitate + H2O (R01900, EC 4.2.1.3). Catalysed by aconitate hydratase: Zmob_1070.
* cis-Aconitate <=> Citrate. Citrate <=> cis-Aconitate + H2O (R01325, EC 4.2.1.3). Catalysed by aconitate hydratase: Zmob_1070.
* Oxaloacetate + Acetyl-CoA <=> Citrate. Citrate + CoA <=> Acetyl-CoA + H2O + Oxaloacetate (R00351, EC 2.3.3.1). Catalysed by citrate synthase: Zmob_1229.
* Isocitrate <=> Oxalosuccinate. Isocitrate + NADP+ <=> Oxalosuccinate + NADPH + H+ (R01899, EC 1.1.1.42). Catalysed by isocitrate dehydrogenase: Zmob_1071.
* Oxalosuccinate <=> 2-Oxoglutarate. Oxalosuccinate <=> 2-Oxoglutarate + CO2 (R00268, EC 1.1.1.42). Catalysed by isocitrate dehydrogenase: Zmob_1071.
* 2-Oxoglutarate <=> L-Glutamate. L-Glutamate + NADP+ + H2O <=> 2-Oxoglutarate + Ammonia + NADPH + H+ (R00248, EC 1.4.1.13). Catalysed by glutamate synthase (NADPH) large chain: Zmob_0208; glutamate synthase (NADPH) small chain: Zmob_0209.
* 5-Oxopentanoate <=> Glutarate. 5-Oxopentanoate + NAD+ + H2O <=> Glutarate + NADH + H+ (R02401, EC 1.2.1.20). Catalysed by succinate-semialdehyde dehydrogenase / glutarate-semialdehyde dehydrogenase: Zmob_1390.
* Glycine <=> L-Serine. 5,10-Methylenetetrahydrofolate + Glycine + H2O <=> Tetrahydrofolate + L-Serine (R00945, EC 2.1.2.1). Catalysed by glycine hydroxymethyltransferase: Zmob_0130.
* Hydroxypyruvate <=> D-Glycerate. D-Glycerate + NAD+ <=> Hydroxypyruvate + NADH + H+ (R01388, EC 1.1.1.81). Catalysed by glyoxylate/hydroxypyruvate reductase: Zmob_1284.
* D-Glycerate <=> 2-Phospho-D-glycerate. D-Glycerate + ATP <=> 2-Phospho-D-glycerate + ADP (R08572, EC 2.7.1.165). Catalysed by glycerate 2-kinase: Zmob_0758.
* 2-Phospho-D-glycerate <=> Phosphoenolpyruvate. 2-Phospho-D-glycerate <=> Phosphoenolpyruvate + H2O (R00658, EC 4.2.1.11). Catalysed by enolase 1/2/3: Zmob_1530.
* Formate + Tetrahydrofolate <=> 10-Formyltetrahydrofolate. Tetrahydrofolate + Formate + ATP <=> ADP + Orthophosphate + 10-Formyltetrahydrofolate (R00943, EC 6.3.4.3). Catalysed by formate--tetrahydrofolate ligase: Zmob_0986.
* 10-Formyltetrahydrofolate <=> 5,10-Methenyltetrahydrofolate. 5,10-Methenyltetrahydrofolate + H2O <=> 10-Formyltetrahydrofolate + H+ (R01655, EC 3.5.4.9). Catalysed by methylenetetrahydrofolate dehydrogenase (NADP+) / methenyltetrahydrofolate cyclohydrolase: Zmob_0390.
* 5,10-Methenyltetrahydrofolate <=> 5,10-Methylenetetrahydrofolate. 5,10-Methylenetetrahydrofolate + NADP+ <=> 5,10-Methenyltetrahydrofolate + NADPH (R01220, EC 1.5.1.5). Catalysed by methylenetetrahydrofolate dehydrogenase (NADP+) / methenyltetrahydrofolate cyclohydrolase: Zmob_0390.
* 5,10-Methylenetetrahydrofolate <=> 5-Methyltetrahydrofolate. 5-Methyltetrahydrofolate + NAD+ <=> 5,10-Methylenetetrahydrofolate + NADH + H+ (R07168, EC 1.5.1.54). Catalysed by methylenetetrahydrofolate reductase (NADH): Zmob_1397.
* D-Galactonate <=> 2-Dehydro-3-deoxy-D-galactonate. D-Galactonate <=> 2-Dehydro-3-deoxy-D-galactonate + H2O (R03033, EC 4.2.1.6). Catalysed by galactonate dehydratase: Zmob_0078.
* L-Aspartate <=> 4-Phospho-L-aspartate. ATP + L-Aspartate <=> ADP + 4-Phospho-L-aspartate (R00480, EC 2.7.2.4). Catalysed by aspartate kinase: Zmob_1486.
* 4-Phospho-L-aspartate <=> L-Aspartate 4-semialdehyde. L-Aspartate 4-semialdehyde + Orthophosphate + NADP+ <=> 4-Phospho-L-aspartate + NADPH + H+ (R02291, EC 1.2.1.11). Catalysed by aspartate-semialdehyde dehydrogenase: Zmob_1700.
* (Z)-But-2-ene-1,2,3-tricarboxylate <=> (2S,3R)-3-Hydroxybutane-1,2,3-tricarboxylate. (2S,3R)-3-Hydroxybutane-1,2,3-tricarboxylate <=> (Z)-But-2-ene-1,2,3-tricarboxylate + H2O (R04425, EC 4.2.1.99). Catalysed by aconitate hydratase A / 2-methylisocitrate dehydratase: Zmob_1070.
* Acetylene <=> Ethylene. Acetylene + Reduced ferredoxin + 2 H+ + ATP + H2O <=> Ethylene + Oxidized ferredoxin + ADP + Orthophosphate (R05496, EC 1.18.6.1). Catalysed by nitrogenase molybdenum-iron protein alpha chain: Zmob_1330; nitrogenase iron protein NifH: Zmob_1331; nitrogenase molybdenum-iron protein beta chain: Zmob_1329.
* Glycolate <=> Glyoxylate. Glycolate + NADP+ <=> Glyoxylate + NADPH + H+ (R00465, EC 1.1.1.79). Catalysed by glyoxylate/hydroxypyruvate reductase: Zmob_1284.
* Pyruvate <=> Phosphoenolpyruvate. ATP + Pyruvate <=> ADP + Phosphoenolpyruvate (R00200, EC 2.7.1.40). Catalysed by pyruvate kinase: Zmob_0682.
* Pyruvate <=> Acetyl-CoA. Pyruvate + CoA + NAD+ <=> Acetyl-CoA + CO2 + NADH + H+ (R00209, EC 1.2.1.104). Catalysed by pyruvate dehydrogenase E1 component subunit alpha: Zmob_1532; pyruvate dehydrogenase E1 component subunit beta: Zmob_1533; dihydrolipoyl dehydrogenase: Zmob_1037; pyruvate dehydrogenase E2 component (dihydrolipoyllysine-residue acetyltransferase): Zmob_1035.
* Pyruvate <=> Acetyl-CoA. Acetyl-CoA + Formate <=> CoA + Pyruvate (R00212, EC 2.3.1.54). Catalysed by formate C-acetyltransferase: Zmob_1564.
* Succinate semialdehyde <=> Succinate. Succinate semialdehyde + NAD+ + H2O <=> Succinate + NADH + H+ (R00713, EC 1.2.1.16). Catalysed by succinate-semialdehyde dehydrogenase / glutarate-semialdehyde dehydrogenase: Zmob_1390.
* Succinate semialdehyde <=> Succinate. Succinate semialdehyde + NADP+ + H2O <=> Succinate + NADPH + H+ (R00714, EC 1.2.1.16, 1.2.1.79). Catalysed by succinate-semialdehyde dehydrogenase / glutarate-semialdehyde dehydrogenase: Zmob_1390.
* L-Glutamate <=> L-Glutamine. 2 L-Glutamate + NADP+ <=> L-Glutamine + 2-Oxoglutarate + NADPH + H+ (R00114, EC 1.4.1.13). Catalysed by glutamate synthase (NADPH) large chain: Zmob_0208; glutamate synthase (NADPH) small chain: Zmob_0209.
* 2-Oxoglutarate <=> Succinyl-CoA. 2-Oxoglutarate + CoA + NAD+ <=> Succinyl-CoA + CO2 + NADH + H+ (R08549, EC 1.2.1.105). Catalysed by dihydrolipoyl dehydrogenase: Zmob_1037.
* L-Glutamate <=> L-Glutamyl-tRNA(Glu). tRNA(Glu) + L-Glutamate + ATP <=> L-Glutamyl-tRNA(Glu) + Diphosphate + AMP (R05578, EC 6.1.1.17). Catalysed by glutamyl-tRNA synthetase: Zmob_0403, Zmob_1228.
* 5-Aminolevulinate <=> Porphobilinogen. 2 5-Aminolevulinate <=> Porphobilinogen + 2 H2O (R00036, EC 4.2.1.24). Catalysed by porphobilinogen synthase: Zmob_1287.
* Porphobilinogen <=> Hydroxymethylbilane. 4 Porphobilinogen + H2O <=> Hydroxymethylbilane + 4 Ammonia (R00084, EC 2.5.1.61). Catalysed by hydroxymethylbilane synthase: Zmob_1266.
* Hydroxymethylbilane <=> Uroporphyrinogen III. Hydroxymethylbilane <=> Uroporphyrinogen III + H2O (R03165, EC 4.2.1.75). Catalysed by uroporphyrinogen-III synthase: Zmob_1267.
* Uroporphyrinogen III <=> Precorrin 2. 2 S-Adenosyl-L-methionine + Uroporphyrinogen III <=> 2 S-Adenosyl-L-homocysteine + Precorrin 2 (R03194, EC 2.1.1.107). Catalysed by uroporphyrin-III C-methyltransferase / precorrin-2 dehydrogenase / sirohydrochlorin ferrochelatase: Zmob_1193; uroporphyrin-III C-methyltransferase: Zmob_0070.
* Precorrin 2 <=> Sirohydrochlorin. Precorrin 2 + NAD+ <=> Sirohydrochlorin + NADH + H+ (R03947, EC 1.3.1.76). Catalysed by uroporphyrin-III C-methyltransferase / precorrin-2 dehydrogenase / sirohydrochlorin ferrochelatase: Zmob_1193.
* 3-Phospho-D-glycerate <=> 3-Phosphonooxypyruvate. 3-Phospho-D-glycerate + NAD+ <=> 3-Phosphonooxypyruvate + NADH + H+ (R01513, EC 1.1.1.95). Catalysed by D-3-phosphoglycerate dehydrogenase / 2-oxoglutarate reductase: Zmob_1455.
* D-Ribose 5-phosphate <=> 5-Phospho-alpha-D-ribose 1-diphosphate. ATP + D-Ribose 5-phosphate <=> AMP + 5-Phospho-alpha-D-ribose 1-diphosphate (R01049, EC 2.7.6.1). Catalysed by ribose-phosphate pyrophosphokinase: Zmob_1604.
* L-Serine <=> O-Acetyl-L-serine. L-Serine + Acetyl-CoA <=> O-Acetyl-L-serine + CoA (R00586, EC 2.3.1.30). Catalysed by serine O-acetyltransferase: Zmob_1409.
* Hydrogen sulfide + O-Acetyl-L-serine <=> Acetate + L-Cysteine. O-Acetyl-L-serine + Hydrogen sulfide <=> L-Cysteine + Acetate (R00897, EC 2.5.1.47). Catalysed by cysteine synthase: Zmob_0473, Zmob_0537.
* L-Serine <=> 5,10-Methylenetetrahydromethanopterin. L-Serine + 5,6,7,8-Tetrahydromethanopterin <=> 5,10-Methylenetetrahydromethanopterin + Glycine + H2O (R09099, EC 2.1.2.1). Catalysed by glycine hydroxymethyltransferase: Zmob_0130.
* 2-Phospho-D-glycerate <=> 3-Phospho-D-glycerate (R01518, EC 5.4.2.11). Catalysed by 2,3-bisphosphoglycerate-dependent phosphoglycerate mutase: Zmob_0097.
* alpha-D-Glucose 6-phosphate <=> beta-D-Fructose 6-phosphate (R02740, EC 5.3.1.9). Catalysed by glucose-6-phosphate isomerase: Zmob_0122.
* S-(Hydroxymethyl)glutathione <=> S-Formylglutathione. S-(Hydroxymethyl)glutathione + NAD+ <=> S-Formylglutathione + NADH + H+ (R06983, EC 1.1.1.284). Catalysed by S-(hydroxymethyl)glutathione dehydrogenase / alcohol dehydrogenase: Zmob_1418.
* D-Gluconic acid <=> 6-Phospho-D-gluconate. ATP + D-Gluconic acid <=> ADP + 6-Phospho-D-gluconate (R01737, EC 2.7.1.12). Catalysed by gluconokinase: Zmob_1387.
* L-Aspartate 4-semialdehyde <=> (2S,4S)-4-Hydroxy-2,3,4,5-tetrahydrodipicolinate. L-Aspartate 4-semialdehyde + Pyruvate <=> (2S,4S)-4-Hydroxy-2,3,4,5-tetrahydrodipicolinate + H2O (R10147, EC 4.3.3.7). Catalysed by 4-hydroxy-tetrahydrodipicolinate synthase: Zmob_0566, Zmob_1304.
* Ammonia <=> L-Glutamine. ATP + L-Glutamate + Ammonia <=> ADP + Orthophosphate + L-Glutamine (R00253, EC 6.3.1.2). Catalysed by glutamine synthetase: Zmob_1019.
* 3'-Phosphoadenylyl sulfate <=> Adenylyl sulfate. 3'-Phosphoadenylyl sulfate + H2O <=> Adenylyl sulfate + Orthophosphate (R00508, EC 3.1.3.7). Catalysed by 3'(2'), 5'-bisphosphate nucleotidase: Zmob_0554.
* O-Succinyl-L-homoserine + Hydrogen sulfide <=> L-Homocysteine + Succinate (R01288, EC 2.5.1.-). Catalysed by O-succinylhomoserine sulfhydrylase: Zmob_0604.
* Nitrogen <=> Ammonia. 16 ATP + Nitrogen + 8 Reduced ferredoxin + 8 H+ + 16 H2O <=> 16 Orthophosphate + 16 ADP + 8 Oxidized ferredoxin + 2 Ammonia + Hydrogen (R05185, EC 1.18.6.1). Catalysed by nitrogenase molybdenum-iron protein alpha chain: Zmob_1330; nitrogenase iron protein NifH: Zmob_1331; nitrogenase molybdenum-iron protein beta chain: Zmob_1329.
* D-Glucose 1-phosphate <=> UDP-glucose. UTP + D-Glucose 1-phosphate <=> Diphosphate + UDP-glucose (R00289, EC 2.7.7.9). Catalysed by UTP--glucose-1-phosphate uridylyltransferase: Zmob_1379.
* UDP-glucose <=> UDP-glucuronate. UDP-glucose + H2O + 2 NAD+ <=> UDP-glucuronate + 2 NADH + 2 H+ (R00286, EC 1.1.1.22). Catalysed by UDPglucose 6-dehydrogenase: Zmob_0475.
* O-Phospho-L-serine <=> L-Serine. O-Phospho-L-serine + H2O <=> L-Serine + Orthophosphate (R00582, EC 3.1.3.3). Catalysed by phosphoserine phosphatase: Zmob_0190.
* (R)-Lactate <=> Pyruvate. (R)-Lactate + NAD+ <=> Pyruvate + NADH + H+ (R00704, EC 1.1.1.28). Catalysed by D-lactate dehydrogenase (quinone): Zmob_0814; D-lactate dehydrogenase: Zmob_0098.
* Ethanol <=> Acetaldehyde. Ethanol + NAD+ <=> Acetaldehyde + NADH + H+ (R00754, EC 1.1.1.1). Catalysed by S-(hydroxymethyl)glutathione dehydrogenase / alcohol dehydrogenase: Zmob_1418; alcohol dehydrogenase, propanol-preferring: Zmob_0100; alcohol dehydrogenase: Zmob_1541.
* D-Fructose 1-phosphate <=> Glycerone phosphate. D-Fructose 1-phosphate <=> Glycerone phosphate + D-Glyceraldehyde (R02568, EC 4.1.2.13). Catalysed by fructose-bisphosphate aldolase, class I: Zmob_0659.
* alpha-D-Glucose <=> beta-D-Glucose (R01602, EC 5.1.3.3). Catalysed by aldose 1-epimerase: Zmob_0411.
* beta-D-Glucose <=> beta-D-Glucose 6-phosphate. ATP + beta-D-Glucose <=> ADP + beta-D-Glucose 6-phosphate (R01600, EC 2.7.1.2). Catalysed by glucokinase: Zmob_0910.
* alpha-D-Glucose <=> alpha-D-Glucose 6-phosphate. ATP + alpha-D-Glucose <=> ADP + alpha-D-Glucose 6-phosphate (R01786, EC 2.7.1.2). Catalysed by glucokinase: Zmob_0910.
* Pyridoxamine <=> Pyridoxal. Pyridoxamine + H2O + Oxygen <=> Pyridoxal + Ammonia + Hydrogen peroxide (R01710, EC 1.4.3.5). Catalysed by pyridoxamine 5'-phosphate oxidase: Zmob_0445.
* Pyridoxine <=> Pyridoxal. Pyridoxine + Oxygen <=> Pyridoxal + Hydrogen peroxide (R01711, EC 1.4.3.5). Catalysed by pyridoxamine 5'-phosphate oxidase: Zmob_0445.
* L-Homoserine <=> O-Phospho-L-homoserine. ATP + L-Homoserine <=> ADP + O-Phospho-L-homoserine (R01771, EC 2.7.1.39). Catalysed by homoserine kinase type II: Zmob_1538.
* O-Phospho-L-homoserine <=> L-Threonine. O-Phospho-L-homoserine + H2O <=> L-Threonine + Orthophosphate (R01466, EC 4.2.3.1). Catalysed by threonine synthase: Zmob_1277.
* L-Threonine <=> Glycine. L-Threonine <=> Glycine + Acetaldehyde (R00751, EC 4.1.2.48). Catalysed by threonine aldolase: Zmob_0009.
* L-Homoserine <=> L-Aspartate 4-semialdehyde. L-Homoserine + NAD+ <=> L-Aspartate 4-semialdehyde + NADH + H+ (R01773, EC 1.1.1.3). Catalysed by homoserine dehydrogenase: Zmob_1010.
* L-Homoserine <=> L-Aspartate 4-semialdehyde. L-Homoserine + NADP+ <=> L-Aspartate 4-semialdehyde + NADPH + H+ (R01775, EC 1.1.1.3). Catalysed by homoserine dehydrogenase: Zmob_1010.
* L-Homoserine <=> O-Succinyl-L-homoserine. Succinyl-CoA + L-Homoserine <=> CoA + O-Succinyl-L-homoserine (R01777, EC 2.3.1.46). Catalysed by homoserine O-acetyltransferase/O-succinyltransferase: Zmob_0787.
* N-Succinyl-LL-2,6-diaminoheptanedioate <=> LL-2,6-Diaminoheptanedioate. N-Succinyl-LL-2,6-diaminoheptanedioate + H2O <=> Succinate + LL-2,6-Diaminoheptanedioate (R02734, EC 3.5.1.18). Catalysed by succinyl-diaminopimelate desuccinylase: Zmob_1507.
* LL-2,6-Diaminoheptanedioate <=> meso-2,6-Diaminoheptanedioate (R02735, EC 5.1.1.7). Catalysed by diaminopimelate epimerase: Zmob_0245.
* meso-2,6-Diaminoheptanedioate <=> L-Lysine. meso-2,6-Diaminoheptanedioate <=> L-Lysine + CO2 (R00451, EC 4.1.1.20). Catalysed by diaminopimelate decarboxylase: Zmob_1378.
* D-Allose 6-phosphate <=> D-Allulose 6-phosphate (R09030, EC 5.3.1.6). Catalysed by ribose 5-phosphate isomerase B: Zmob_0131.
* O-Phospho-L-serine <=> 3-Phosphonooxypyruvate. O-Phospho-L-serine + 2-Oxoglutarate <=> 3-Phosphonooxypyruvate + L-Glutamate (R04173, EC 2.6.1.52). Catalysed by phosphoserine aminotransferase: Zmob_1456.
* 2,3,4,5-Tetrahydrodipicolinate <=> (2S,4S)-4-Hydroxy-2,3,4,5-tetrahydrodipicolinate. 2,3,4,5-Tetrahydrodipicolinate + NAD+ + H2O <=> (2S,4S)-4-Hydroxy-2,3,4,5-tetrahydrodipicolinate + NADH + H+ (R04198, EC 1.17.1.8). Catalysed by 4-hydroxy-tetrahydrodipicolinate reductase: Zmob_0578.
* 2,3,4,5-Tetrahydrodipicolinate <=> (2S,4S)-4-Hydroxy-2,3,4,5-tetrahydrodipicolinate. 2,3,4,5-Tetrahydrodipicolinate + NADP+ + H2O <=> (2S,4S)-4-Hydroxy-2,3,4,5-tetrahydrodipicolinate + NADPH + H+ (R04199, EC 1.17.1.8). Catalysed by 4-hydroxy-tetrahydrodipicolinate reductase: Zmob_0578.
* Protoanemonin <=> cis-Acetylacrylate. Protoanemonin + H2O <=> cis-Acetylacrylate (R05510, EC 3.1.1.45). Catalysed by carboxymethylenebutenolidase: Zmob_0006, Zmob_1203.
* 2,3,4,5-Tetrahydrodipicolinate <=> N-Succinyl-2-L-amino-6-oxoheptanedioate. Succinyl-CoA + 2,3,4,5-Tetrahydrodipicolinate + H2O <=> CoA + N-Succinyl-2-L-amino-6-oxoheptanedioate (R04365, EC 2.3.1.117). Catalysed by 2,3,4,5-tetrahydropyridine-2,6-dicarboxylate N-succinyltransferase: Zmob_0965.
* N-Succinyl-LL-2,6-diaminoheptanedioate <=> N-Succinyl-2-L-amino-6-oxoheptanedioate. N-Succinyl-LL-2,6-diaminoheptanedioate + 2-Oxoglutarate <=> N-Succinyl-2-L-amino-6-oxoheptanedioate + L-Glutamate (R04475, EC 2.6.1.17). Catalysed by acetylornithine/N-succinyldiaminopimelate aminotransferase: Zmob_0944.
* cis-4-Carboxymethylenebut-2-en-4-olide <=> 2-Maleylacetate. cis-4-Carboxymethylenebut-2-en-4-olide + H2O <=> 2-Maleylacetate (R03893, EC 3.1.1.45). Catalysed by carboxymethylenebutenolidase: Zmob_0006, Zmob_1203.
* trans-3-Chloro-2-propene-1-ol <=> trans-3-Chloroallyl aldehyde. trans-3-Chloro-2-propene-1-ol + NAD+ <=> trans-3-Chloroallyl aldehyde + NADH + H+ (R05233, EC 1.1.1.1). Catalysed by S-(hydroxymethyl)glutathione dehydrogenase / alcohol dehydrogenase: Zmob_1418; alcohol dehydrogenase, propanol-preferring: Zmob_0100; alcohol dehydrogenase: Zmob_1541.
* cis-3-Chloro-2-propene-1-ol <=> cis-3-Chloroallyl aldehyde. cis-3-Chloro-2-propene-1-ol + NAD+ <=> cis-3-Chloroallyl aldehyde + NADH + H+ (R05234, EC 1.1.1.1). Catalysed by S-(hydroxymethyl)glutathione dehydrogenase / alcohol dehydrogenase: Zmob_1418; alcohol dehydrogenase, propanol-preferring: Zmob_0100; alcohol dehydrogenase: Zmob_1541.
* cis-2-Chloro-4-carboxymethylenebut-2-en-1,4-olide <=> 2-Chloromaleylacetate. cis-2-Chloro-4-carboxymethylenebut-2-en-1,4-olide + H2O <=> 2-Chloromaleylacetate (R05511, EC 3.1.1.45). Catalysed by carboxymethylenebutenolidase: Zmob_0006, Zmob_1203.
* trans-4-Carboxymethylenebut-2-en-4-olide <=> 2-Maleylacetate. trans-4-Carboxymethylenebut-2-en-4-olide + H2O <=> 2-Maleylacetate (R06838, EC 3.1.1.45). Catalysed by carboxymethylenebutenolidase: Zmob_0006, Zmob_1203.
* 2,5-Dichloro-carboxymethylenebut-2-en-4-olide <=> 2,5-Dichloro-4-oxohex-2-enedioate. 2,5-Dichloro-carboxymethylenebut-2-en-4-olide + H2O <=> 2,5-Dichloro-4-oxohex-2-enedioate (R06835, EC 3.1.1.45). Catalysed by carboxymethylenebutenolidase: Zmob_0006, Zmob_1203.
* 1-Hydroxymethylnaphthalene <=> 1-Naphthaldehyde. 1-Hydroxymethylnaphthalene + NAD+ <=> 1-Naphthaldehyde + NADH + H+ (R06917, EC 1.1.1.1). Catalysed by S-(hydroxymethyl)glutathione dehydrogenase / alcohol dehydrogenase: Zmob_1418; alcohol dehydrogenase, propanol-preferring: Zmob_0100; alcohol dehydrogenase: Zmob_1541.
* (2-Naphthyl)methanol <=> 2-Naphthaldehyde. (2-Naphthyl)methanol + NAD+ <=> 2-Naphthaldehyde + NADH + H+ (R06927, EC 1.1.1.1). Catalysed by S-(hydroxymethyl)glutathione dehydrogenase / alcohol dehydrogenase: Zmob_1418; alcohol dehydrogenase, propanol-preferring: Zmob_0100; alcohol dehydrogenase: Zmob_1541.
* Phenylacetonitrile <=> Phenylacetic acid. Phenylacetonitrile + 2 H2O <=> Phenylacetic acid + Ammonia (R07855, EC 3.5.5.1). Catalysed by nitrilase: Zmob_0125.
* Benzonitrile <=> Benzoate. Benzonitrile + 2 H2O <=> Benzoate + Ammonia (R05591, EC 3.5.5.1). Catalysed by nitrilase: Zmob_0125.
* Trinitrotoluene <=> 4-Hydroxylamino-2,6-dinitrotoluene. Trinitrotoluene + 2 NADPH + 2 H+ <=> 4-Hydroxylamino-2,6-dinitrotoluene + 2 NADP+ + H2O (R08014, EC 1.-.-.-). Catalysed by N-ethylmaleimide reductase: Zmob_1282.
* Trinitrotoluene <=> 4-Hydroxylamino-2,6-dinitrotoluene. Trinitrotoluene + 2 NADH + 2 H+ <=> 4-Hydroxylamino-2,6-dinitrotoluene + 2 NAD+ + H2O (R08017, EC 1.-.-.-). Catalysed by N-ethylmaleimide reductase: Zmob_1282.
* Trinitrotoluene <=> 2-Hydroxylamino-4,6-dinitrotoluene. Trinitrotoluene + 2 NADH + 2 H+ <=> 2-Hydroxylamino-4,6-dinitrotoluene + 2 NAD+ + H2O (R08042, EC 1.-.-.-). Catalysed by N-ethylmaleimide reductase: Zmob_1282.
* 5-Fluoromuconolactone <=> 2-Maleylacetate. 5-Fluoromuconolactone + H2O <=> 2-Maleylacetate + Hydrofluoric acid (R08120, EC 3.1.1.45). Catalysed by carboxymethylenebutenolidase: Zmob_0006, Zmob_1203.
* 4-Fluoromuconolactone <=> 2-Maleylacetate. 4-Fluoromuconolactone + H2O <=> 2-Maleylacetate + Hydrofluoric acid (R08121, EC 3.1.1.45). Catalysed by carboxymethylenebutenolidase: Zmob_0006, Zmob_1203.
* 2,3,5-Trichlorodienelactone <=> 2,3,5-Trichloromaleylacetate. 2,3,5-Trichlorodienelactone + H2O <=> 2,3,5-Trichloromaleylacetate (R09136, EC 3.1.1.45). Catalysed by carboxymethylenebutenolidase: Zmob_0006, Zmob_1203.
* 3-Chloro-2-methyldienelactone <=> 3-Chloro-2-methylmaleylacetate. 3-Chloro-2-methyldienelactone + H2O <=> 3-Chloro-2-methylmaleylacetate (R09220, EC 3.1.1.45). Catalysed by carboxymethylenebutenolidase: Zmob_0006, Zmob_1203.
* 2-Chloro-5-methyl-cis-dienelactone <=> 2-Chloro-5-methylmaleylacetate. 2-Chloro-5-methyl-cis-dienelactone + H2O <=> 2-Chloro-5-methylmaleylacetate (R09222, EC 3.1.1.45). Catalysed by carboxymethylenebutenolidase: Zmob_0006, Zmob_1203.

Modules complete in this genome:
* Entner-Doudoroff pathway, glucose-6P => glyceraldehyde-3P + pyruvate (M00008)
* Assimilatory sulfate reduction, sulfate => H2S (M00176)
* Nitrogen fixation, nitrogen => ammonia (M00175)
